One subsystem of 374931.10 (emmamglass/PATHGENN), a genome-scale metabolic model of Haemophilus influenzae PittGG: 8 reactions and 2 genes.
The model file names no subsystems; reactions are grouped by the subsystem or pathway that their identifiers have in BiGG, VMH, KEGG or MetaCyc, so a group may be only a fragment of its pathway.
The model names genes by KEGG entries, such as hiq:CGSHiGG_07350. These are probably homologs, not this organism's own genes.

1. Acetyl-Coa C-Acyltransferase, Putative / 3-Ketoacyl-Coa Thiolase, Putative, EC 2.3.1.16, 2.3.1.9
   Acetyl-CoA + Butyryl-CoA ⇌ 3-Oxohexanoyl-CoA + CoA  (cytosol)
   Genes: hiq:CGSHiGG_07350

2. Enoyl-Coa Hydratase (C8:0), EC 4.2.1.17, 4.2.1.74
   (S)-Hydroxyoctanoyl-CoA ⇌ (2E)-Octenoyl-CoA + H2O  (cytosol)
   Genes: dex:HWD60_13890

3. Enoyl-Coa Hydratase (C6:0), EC 4.2.1.-, 4.2.1.17, 4.2.1.74
   (S)-Hydroxyhexanoyl-CoA ⇌ (2E)-Hexenoyl-CoA + H2O  (cytosol)
   Genes: dex:HWD60_13890

4. Enoyl-Coa Hydratase (C14:0), EC 4.2.1.17, 4.2.1.74
   (S)-3-Hydroxytetradecanoyl-CoA ⇌ (2E)-Tetradecenoyl-CoA + H2O  (cytosol)
   Genes: dex:HWD60_13890

5. Enoyl-Coa Hydratase (C12:0), EC 4.2.1.17, 4.2.1.74
   (S)-3-Hydroxydodecanoyl-CoA ⇌ (2E)-Dodecenoyl-CoA + H2O  (cytosol)
   Genes: dex:HWD60_13890

6. Enoyl-Coa Hydratase (C10:0), EC 4.2.1.17, 4.2.1.74
   (S)-Hydroxydecanoyl-CoA ⇌ (2E)-Decenoyl-CoA + H2O  (cytosol)
   Genes: dex:HWD60_13890

7. (3S)-3-Hydroxyacyl-CoA hydro-lyase, EC 4.2.1.-, 4.2.1.134, 4.2.1.17
   (S)-3-Hydroxyacyl-CoA ⇌ trans-2-Enoyl-CoA + H2O  (cytosol)
   Genes: dex:HWD60_13890

8. Enoyl-Coa Hydratase (C16:0), EC 4.2.1.17, 4.2.1.74
   (S)-3-Hydroxyhexadecanoyl-CoA ⇌ (2E)-Hexadecenoyl-CoA + H2O  (cytosol)
   Genes: dex:HWD60_13890

Subsystem: Fatty acid elongation